# Metabolic pathways - Schlesneria sp. DSM 10557 (part 1 of 4)
KEGG pathway schl01100
Organism: Schlesneria sp. DSM 10557 (Prokaryotes > Bacteria > Planctomycetota > Schlesneria)
Derived from the reference map by orthology, which does not show that the pathway is active here.
Only part of this genome's gene assignments is listed here.
Class: Pathway map

Valine/isoleucine biosynthesis, pyruvate => valine / 2-oxobutanoate => isoleucine (module M00019, complete in this genome)
1. Pyruvate <=> (S)-2-Acetolactate. (S)-2-Acetolactate + CO2 <=> 2 Pyruvate (R00226, EC 2.2.1.6). Catalysed by acetolactate synthase I/II/III large subunit: ilvB (QJS52_16300); acetolactate synthase I/III small subunit: ilvN (QJS52_02155).
2. (S)-2-Acetolactate <=> 3-Hydroxy-3-methyl-2-oxobutanoic acid (R05071, EC 1.1.1.86). Catalysed by ketol-acid reductoisomerase: ilvC (QJS52_02150).
3. 3-Hydroxy-3-methyl-2-oxobutanoic acid => (R)-2,3-Dihydroxy-3-methylbutanoate. (R)-2,3-Dihydroxy-3-methylbutanoate + NADP+ <=> 3-Hydroxy-3-methyl-2-oxobutanoic acid + NADPH + H+ (R04440, EC 1.1.1.86). Catalysed by ketol-acid reductoisomerase: ilvC.
- Alternative to steps 2-3: (S)-2-Acetolactate => (R)-2,3-Dihydroxy-3-methylbutanoate. (R)-2,3-Dihydroxy-3-methylbutanoate + NADP+ <=> (S)-2-Acetolactate + NADPH + H+ (R04439, EC 1.1.1.86). Catalysed by ketol-acid reductoisomerase: ilvC.
4. (R)-2,3-Dihydroxy-3-methylbutanoate <=> 3-Methyl-2-oxobutanoic acid. (R)-2,3-Dihydroxy-3-methylbutanoate <=> 3-Methyl-2-oxobutanoic acid + H2O (R04441, EC 4.2.1.9). Catalysed by dihydroxy-acid dehydratase: ilvD (QJS52_14615).
5. 3-Methyl-2-oxobutanoic acid <=> L-Valine. Reaction R01214.
6. New starting compound: 2-Oxobutanoate <=> (S)-2-Aceto-2-hydroxybutanoate. Pyruvate + 2-Oxobutanoate <=> (S)-2-Aceto-2-hydroxybutanoate + CO2 (R08648, EC 2.2.1.6). Catalysed by acetolactate synthase I/II/III large subunit: ilvB; acetolactate synthase I/III small subunit: ilvN.
7. (S)-2-Aceto-2-hydroxybutanoate <=> (R)-3-Hydroxy-3-methyl-2-oxopentanoate (R05069, EC 1.1.1.86). Catalysed by ketol-acid reductoisomerase: ilvC.
8. (R)-3-Hydroxy-3-methyl-2-oxopentanoate => (R)-2,3-Dihydroxy-3-methylpentanoate. (R)-2,3-Dihydroxy-3-methylpentanoate + NADP+ <=> (R)-3-Hydroxy-3-methyl-2-oxopentanoate + NADPH + H+ (R05068, EC 1.1.1.86). Catalysed by ketol-acid reductoisomerase: ilvC.
9. (R)-2,3-Dihydroxy-3-methylpentanoate <=> (S)-3-Methyl-2-oxopentanoic acid. (R)-2,3-Dihydroxy-3-methylpentanoate <=> (S)-3-Methyl-2-oxopentanoic acid + H2O (R05070, EC 4.2.1.9). Catalysed by dihydroxy-acid dehydratase: ilvD.
10. (S)-3-Methyl-2-oxopentanoic acid <=> L-Isoleucine. Reaction R02199.

Glycolysis (Embden-Meyerhof pathway), glucose => pyruvate (module M00001, complete in this genome)
1. alpha-D-Glucose <=> alpha-D-Glucose 6-phosphate. ATP + alpha-D-Glucose <=> ADP + alpha-D-Glucose 6-phosphate (R01786, EC 2.7.1.2). Catalysed by glucokinase: QJS52_02825, QJS52_16920.
2. alpha-D-Glucose 6-phosphate <=> D-Fructose 6-phosphate. Reaction R13199.
3. D-Fructose 6-phosphate <=> D-Fructose 1,6-bisphosphate. ATP + D-Fructose 6-phosphate <=> ADP + D-Fructose 1,6-bisphosphate (R00756, EC 2.7.1.11). Catalysed by ATP-dependent phosphofructokinase / diphosphate-dependent phosphofructokinase: QJS52_16530.
4. D-Fructose 1,6-bisphosphate <=> Glycerone phosphate + D-Glyceraldehyde 3-phosphate (R01068, EC 4.1.2.13). Catalysed by fructose-bisphosphate aldolase, class II: fba (QJS52_09270).
5. Glycerone phosphate <=> D-Glyceraldehyde 3-phosphate. D-Glyceraldehyde 3-phosphate <=> Glycerone phosphate (R01015, EC 5.3.1.1). Catalysed by triosephosphate isomerase (TIM): tpiA (QJS52_17285).
6. D-Glyceraldehyde 3-phosphate <=> 3-Phospho-D-glyceroyl phosphate. D-Glyceraldehyde 3-phosphate + Orthophosphate + NAD+ <=> 3-Phospho-D-glyceroyl phosphate + NADH + H+ (R01061, EC 1.2.1.12). Catalysed by glyceraldehyde 3-phosphate dehydrogenase (phosphorylating): gap (QJS52_00565).
7. 3-Phospho-D-glyceroyl phosphate <=> 3-Phospho-D-glycerate. ATP + 3-Phospho-D-glycerate <=> ADP + 3-Phospho-D-glyceroyl phosphate (R01512, EC 2.7.2.3). Catalysed by phosphoglycerate kinase: pgk (QJS52_19100).
8. 3-Phospho-D-glycerate <=> 2-Phospho-D-glycerate. 2-Phospho-D-glycerate <=> 3-Phospho-D-glycerate (R01518, EC 5.4.2.12). Catalysed by 2,3-bisphosphoglycerate-independent phosphoglycerate mutase: QJS52_24045, QJS52_24570.
9. 2-Phospho-D-glycerate <=> Phosphoenolpyruvate. 2-Phospho-D-glycerate <=> Phosphoenolpyruvate + H2O (R00658, EC 4.2.1.11). Catalysed by enolase 1/2/3: eno (QJS52_03430).
10. Phosphoenolpyruvate <=> Pyruvate. ATP + Pyruvate <=> ADP + Phosphoenolpyruvate (R00200, EC 2.7.1.40). Catalysed by pyruvate kinase: pyk (QJS52_23720).

De novo purine biosynthesis, PRPP + glutamine => IMP (module M00048, complete in this genome)
1. 5-Phospho-alpha-D-ribose 1-diphosphate + L-Glutamine <=> 5-Phosphoribosylamine. Reaction R01072.
2. 5-Phosphoribosylamine <=> 5'-Phosphoribosylglycinamide. ATP + 5-Phosphoribosylamine + Glycine <=> ADP + Orthophosphate + 5'-Phosphoribosylglycinamide (R04144, EC 6.3.4.13). Catalysed by phosphoribosylamine---glycine ligase: purD (QJS52_24655).
3. 5'-Phosphoribosylglycinamide <=> 5'-Phosphoribosyl-N-formylglycinamide. 10-Formyltetrahydrofolate + 5'-Phosphoribosylglycinamide <=> Tetrahydrofolate + 5'-Phosphoribosyl-N-formylglycinamide (R04325, EC 2.1.2.2). Catalysed by phosphoribosylglycinamide formyltransferase 1: purN (QJS52_12770).
4. 5'-Phosphoribosyl-N-formylglycinamide <=> 2-(Formamido)-N1-(5'-phosphoribosyl)acetamidine. ATP + 5'-Phosphoribosyl-N-formylglycinamide + L-Glutamine + H2O <=> ADP + Orthophosphate + 2-(Formamido)-N1-(5'-phosphoribosyl)acetamidine + L-Glutamate (R04463, EC 6.3.5.3). Catalysed by phosphoribosylformylglycinamidine synthase subunit PurQ / glutaminase: QJS52_08045.
5. 2-(Formamido)-N1-(5'-phosphoribosyl)acetamidine <=> Aminoimidazole ribotide. ATP + 2-(Formamido)-N1-(5'-phosphoribosyl)acetamidine <=> ADP + Orthophosphate + Aminoimidazole ribotide (R04208, EC 6.3.3.1). Catalysed by phosphoribosylformylglycinamidine cyclo-ligase: purM (QJS52_07190).
6. Aminoimidazole ribotide <=> 5-Carboxyamino-1-(5-phospho-D-ribosyl)imidazole. Reaction R07404.
7. 5-Carboxyamino-1-(5-phospho-D-ribosyl)imidazole <=> 1-(5-Phospho-D-ribosyl)-5-amino-4-imidazolecarboxylate (R07405, EC 5.4.99.18). Catalysed by 5-(carboxyamino)imidazole ribonucleotide mutase: purE (QJS52_18905).
8. 1-(5-Phospho-D-ribosyl)-5-amino-4-imidazolecarboxylate <=> 1-(5'-Phosphoribosyl)-5-amino-4-(N-succinocarboxamide)-imidazole. Reaction R04591.
9. 1-(5'-Phosphoribosyl)-5-amino-4-(N-succinocarboxamide)-imidazole <=> 1-(5'-Phosphoribosyl)-5-amino-4-imidazolecarboxamide. 1-(5'-Phosphoribosyl)-5-amino-4-(N-succinocarboxamide)-imidazole <=> Fumarate + 1-(5'-Phosphoribosyl)-5-amino-4-imidazolecarboxamide (R04559, EC 4.3.2.2). Catalysed by adenylosuccinate lyase: purB (QJS52_05140).
10. 1-(5'-Phosphoribosyl)-5-amino-4-imidazolecarboxamide <=> 1-(5'-Phosphoribosyl)-5-formamido-4-imidazolecarboxamide. 10-Formyltetrahydrofolate + 1-(5'-Phosphoribosyl)-5-amino-4-imidazolecarboxamide <=> Tetrahydrofolate + 1-(5'-Phosphoribosyl)-5-formamido-4-imidazolecarboxamide (R04560, EC 2.1.2.3). Catalysed by phosphoribosylaminoimidazolecarboxamide formyltransferase / IMP cyclohydrolase: purH (QJS52_10100).
11. 1-(5'-Phosphoribosyl)-5-formamido-4-imidazolecarboxamide <=> IMP. IMP + H2O <=> 1-(5'-Phosphoribosyl)-5-formamido-4-imidazolecarboxamide (R01127, EC 3.5.4.10). Catalysed by phosphoribosylaminoimidazolecarboxamide formyltransferase / IMP cyclohydrolase: purH.

C5 isoprenoid biosynthesis, non-mevalonate pathway (module M00096, complete in this genome)
1. D-Glyceraldehyde 3-phosphate + Pyruvate <=> 1-Deoxy-D-xylulose 5-phosphate. Pyruvate + D-Glyceraldehyde 3-phosphate <=> 1-Deoxy-D-xylulose 5-phosphate + CO2 (R05636, EC 2.2.1.7). Catalysed by 1-deoxy-D-xylulose-5-phosphate synthase: dxs (QJS52_17650).
2. 1-Deoxy-D-xylulose 5-phosphate <=> 2-C-Methyl-D-erythritol 4-phosphate. Reaction R05688.
3. 2-C-Methyl-D-erythritol 4-phosphate <=> 4-(Cytidine 5'-diphospho)-2-C-methyl-D-erythritol. Reaction R05633.
4. 4-(Cytidine 5'-diphospho)-2-C-methyl-D-erythritol <=> 2-Phospho-4-(cytidine 5'-diphospho)-2-C-methyl-D-erythritol. 4-(Cytidine 5'-diphospho)-2-C-methyl-D-erythritol + ATP <=> 2-Phospho-4-(cytidine 5'-diphospho)-2-C-methyl-D-erythritol + ADP (R05634, EC 2.7.1.148). Catalysed by 4-diphosphocytidyl-2-C-methyl-D-erythritol kinase: ispE (QJS52_16735).
5. 2-Phospho-4-(cytidine 5'-diphospho)-2-C-methyl-D-erythritol <=> 2-C-Methyl-D-erythritol 2,4-cyclodiphosphate. 2-Phospho-4-(cytidine 5'-diphospho)-2-C-methyl-D-erythritol <=> 2-C-Methyl-D-erythritol 2,4-cyclodiphosphate + CMP (R05637, EC 4.6.1.12). Catalysed by 2-C-methyl-D-erythritol 2,4-cyclodiphosphate synthase: ispF (QJS52_13660).
6. 2-C-Methyl-D-erythritol 2,4-cyclodiphosphate <=> 1-Hydroxy-2-methyl-2-butenyl 4-diphosphate. 2-C-Methyl-D-erythritol 2,4-cyclodiphosphate + 2 Reduced ferredoxin <=> 1-Hydroxy-2-methyl-2-butenyl 4-diphosphate + H2O + 2 Oxidized ferredoxin (R08689, EC 1.17.7.1). Catalysed by (E)-4-hydroxy-3-methylbut-2-enyl-diphosphate synthase: ispG (QJS52_22230). Alternatively: 1-Hydroxy-2-methyl-2-butenyl 4-diphosphate + H2O + Oxidized flavodoxin <=> 2-C-Methyl-D-erythritol 2,4-cyclodiphosphate + Reduced flavodoxin (R10859, EC 1.17.7.3). Catalysed by (E)-4-hydroxy-3-methylbut-2-enyl-diphosphate synthase: ispG.
7. 1-Hydroxy-2-methyl-2-butenyl 4-diphosphate <=> Isopentenyl diphosphate. 1-Hydroxy-2-methyl-2-butenyl 4-diphosphate + 2 Reduced ferredoxin + 2 H+ <=> Isopentenyl diphosphate + 2 Oxidized ferredoxin + H2O (R05884, EC 1.17.7.4). Catalysed by 4-hydroxy-3-methylbut-2-en-1-yl diphosphate reductase: ispH (QJS52_16715).
8. Isopentenyl diphosphate <=> Dimethylallyl diphosphate. Reaction R01123.

PreQ1 biosynthesis, GTP => 7-Aminomethyl-7-deazaguanine (module M00988, complete in this genome)
1. GTP <=> Formamidopyrimidine nucleoside triphosphate. GTP + H2O <=> Formamidopyrimidine nucleoside triphosphate (R00428, EC 3.5.4.16). Catalysed by GTP cyclohydrolase IA: folE (QJS52_17700).
2. Formamidopyrimidine nucleoside triphosphate <=> 2,5-Diaminopyrimidine nucleoside triphosphate. Formamidopyrimidine nucleoside triphosphate + H2O <=> 2,5-Diaminopyrimidine nucleoside triphosphate + Formate (R05046, EC 3.5.4.16). Catalysed by GTP cyclohydrolase IA: folE.
3. 2,5-Diaminopyrimidine nucleoside triphosphate <=> 2,5-Diamino-6-(5'-triphosphoryl-3',4'-trihydroxy-2'-oxopentyl)-amino-4-oxopyrimidine (R05048, EC 3.5.4.16). Catalysed by GTP cyclohydrolase IA: folE.
4. 2,5-Diamino-6-(5'-triphosphoryl-3',4'-trihydroxy-2'-oxopentyl)-amino-4-oxopyrimidine <=> 7,8-Dihydroneopterin 3'-triphosphate. 7,8-Dihydroneopterin 3'-triphosphate + H2O <=> 2,5-Diamino-6-(5'-triphosphoryl-3',4'-trihydroxy-2'-oxopentyl)-amino-4-oxopyrimidine (R04639, EC 3.5.4.16). Catalysed by GTP cyclohydrolase IA: folE.
5. 7,8-Dihydroneopterin 3'-triphosphate <=> 6-Carboxy-5,6,7,8-tetrahydropterin. Reaction R09959.
6. 6-Carboxy-5,6,7,8-tetrahydropterin <=> 7-Carboxy-7-carbaguanine. Reaction R10002.
7. 7-Carboxy-7-carbaguanine <=> 7-Cyano-7-carbaguanine. 2 ATP + Ammonia + 7-Carboxy-7-carbaguanine <=> 2 AMP + 2 Diphosphate + 7-Cyano-7-carbaguanine (R09978, EC 6.3.4.20). Catalysed by 7-cyano-7-deazaguanine synthase: queC (QJS52_04215).
8. 7-Cyano-7-carbaguanine <=> 7-Aminomethyl-7-carbaguanine. 7-Aminomethyl-7-carbaguanine + 2 NADP+ <=> 7-Cyano-7-carbaguanine + 2 NADPH + 2 H+ (R07605, EC 1.7.1.13). Catalysed by 7-cyano-7-deazaguanine reductase: queF (QJS52_00480).

Lysine biosynthesis, DAP aminotransferase pathway, aspartate => lysine (module M00527, complete in this genome)
1. L-Aspartate <=> 4-Phospho-L-aspartate. Reaction R00480.
2. 4-Phospho-L-aspartate <=> L-Aspartate 4-semialdehyde. L-Aspartate 4-semialdehyde + Orthophosphate + NADP+ <=> 4-Phospho-L-aspartate + NADPH + H+ (R02291, EC 1.2.1.11). Catalysed by aspartate-semialdehyde dehydrogenase: QJS52_17940.
3. L-Aspartate 4-semialdehyde <=> (2S,4S)-4-Hydroxy-2,3,4,5-tetrahydrodipicolinate. Reaction R10147.
4. (2S,4S)-4-Hydroxy-2,3,4,5-tetrahydrodipicolinate <=> 2,3,4,5-Tetrahydrodipicolinate. 2,3,4,5-Tetrahydrodipicolinate + NAD+ + H2O <=> (2S,4S)-4-Hydroxy-2,3,4,5-tetrahydrodipicolinate + NADH + H+ (R04198, EC 1.17.1.8). Catalysed by 4-hydroxy-tetrahydrodipicolinate reductase: dapB (QJS52_20235). Alternatively: 2,3,4,5-Tetrahydrodipicolinate + NADP+ + H2O <=> (2S,4S)-4-Hydroxy-2,3,4,5-tetrahydrodipicolinate + NADPH + H+ (R04199, EC 1.17.1.8). Catalysed by 4-hydroxy-tetrahydrodipicolinate reductase: dapB.
5. 2,3,4,5-Tetrahydrodipicolinate <=> LL-2,6-Diaminoheptanedioate. Reaction R07613.
6. LL-2,6-Diaminoheptanedioate <=> meso-2,6-Diaminoheptanedioate (R02735, EC 5.1.1.7). Catalysed by diaminopimelate epimerase: dapF (QJS52_01560).
7. meso-2,6-Diaminoheptanedioate <=> L-Lysine. meso-2,6-Diaminoheptanedioate <=> L-Lysine + CO2 (R00451, EC 4.1.1.20). Catalysed by diaminopimelate decarboxylase: lysA (QJS52_17935).

Guanine ribonucleotide biosynthesis, IMP => GDP,GTP (module M00050, complete in this genome)
1. IMP <=> Xanthosine 5'-phosphate. IMP + NAD+ + H2O <=> Xanthosine 5'-phosphate + NADH + H+ (R01130, EC 1.1.1.205). Catalysed by IMP dehydrogenase: guaB (QJS52_01230).
2. Xanthosine 5'-phosphate <=> GMP. ATP + Xanthosine 5'-phosphate + Ammonia <=> AMP + Diphosphate + GMP (R01230, EC 6.3.5.2). Catalysed by GMP synthase (glutamine-hydrolysing): guaA (QJS52_07910). Alternatively: ATP + Xanthosine 5'-phosphate + L-Glutamine + H2O <=> AMP + Diphosphate + GMP + L-Glutamate (R01231, EC 6.3.5.2). Catalysed by GMP synthase (glutamine-hydrolysing): guaA.
3. GMP <=> GDP. ATP + GMP <=> ADP + GDP (R00332, EC 2.7.4.8). Catalysed by guanylate kinase: gmk (QJS52_17270).
4. GDP <=> GTP. ATP + GDP <=> ADP + GTP (R00330, EC 2.7.4.6). Catalysed by nucleoside-diphosphate kinase: ndk (QJS52_22815).

Pentose phosphate pathway, oxidative phase, glucose-6P => ribulose-5P (module M00006, complete in this genome)
1. beta-D-Glucose 6-phosphate <=> D-Glucono-1,5-lactone 6-phosphate. beta-D-Glucose 6-phosphate + NADP+ <=> D-Glucono-1,5-lactone 6-phosphate + NADPH + H+ (R02736, EC 1.1.1.363, 1.1.1.49). Catalysed by glucose-6-phosphate 1-dehydrogenase: zwf (QJS52_24390). Alternatively: beta-D-Glucose 6-phosphate + NAD+ <=> D-Glucono-1,5-lactone 6-phosphate + NADH + H+ (R10907, EC 1.1.1.363). Catalysed by glucose-6-phosphate 1-dehydrogenase: zwf.
2. D-Glucono-1,5-lactone 6-phosphate <=> 6-Phospho-D-gluconate. D-Glucono-1,5-lactone 6-phosphate + H2O <=> 6-Phospho-D-gluconate (R02035, EC 3.1.1.31). Catalysed by 6-phosphogluconolactonase: pgl (QJS52_21565); 6-phosphogluconolactonase: QJS52_16170.
3. 6-Phospho-D-gluconate <=> D-Ribulose 5-phosphate. 6-Phospho-D-gluconate + NADP+ <=> D-Ribulose 5-phosphate + CO2 + NADPH + H+ (R01528, EC 1.1.1.44). Catalysed by 6-phosphogluconate dehydrogenase: gnd (QJS52_11090). Alternatively: 6-Phospho-D-gluconate + NAD+ <=> D-Ribulose 5-phosphate + CO2 + NADH + H+ (R10221, EC 1.1.1.343). Catalysed by 6-phosphogluconate dehydrogenase: gnd.

Pentose phosphate pathway, non-oxidative phase, fructose-6P => ribose-5P (module M00007, complete in this genome)
1. D-Fructose 6-phosphate + D-Glyceraldehyde 3-phosphate <=> D-Erythrose 4-phosphate + D-Xylulose 5-phosphate (R01067, EC 2.2.1.1). Catalysed by transketolase: QJS52_01875, QJS52_04785, tkt (QJS52_20515).
2. D-Erythrose 4-phosphate + D-Fructose 6-phosphate <=> Sedoheptulose 7-phosphate + D-Glyceraldehyde 3-phosphate. Sedoheptulose 7-phosphate + D-Glyceraldehyde 3-phosphate <=> D-Erythrose 4-phosphate + D-Fructose 6-phosphate (R08575, EC 2.2.1.2). Catalysed by transaldolase: tal (QJS52_21420).
3. Sedoheptulose 7-phosphate + D-Glyceraldehyde 3-phosphate <=> D-Ribose 5-phosphate + D-Xylulose 5-phosphate (R01641, EC 2.2.1.1). Catalysed by transketolase: QJS52_01875, QJS52_04785, tkt.
4. D-Xylulose 5-phosphate <=> D-Ribulose 5-phosphate. D-Ribulose 5-phosphate <=> D-Xylulose 5-phosphate (R01529, EC 5.1.3.1). Catalysed by ribulose-phosphate 3-epimerase: rpe (QJS52_19590).
5. D-Ribulose 5-phosphate <=> D-Ribose 5-phosphate. D-Ribose 5-phosphate <=> D-Ribulose 5-phosphate (R01056, EC 5.3.1.6). Catalysed by ribose 5-phosphate isomerase B: rpiB (QJS52_03585), rpiB (QJS52_12035), rpiB (QJS52_18200).

Shikimate pathway, phosphoenolpyruvate + erythrose-4P => chorismate (module M00022, complete in this genome)
1. Phosphoenolpyruvate + D-Erythrose 4-phosphate <=> 2-Dehydro-3-deoxy-D-arabino-heptonate 7-phosphate. Reaction R01826.
2. 2-Dehydro-3-deoxy-D-arabino-heptonate 7-phosphate <=> 3-Dehydroquinate. 2-Dehydro-3-deoxy-D-arabino-heptonate 7-phosphate <=> 3-Dehydroquinate + Orthophosphate (R03083, EC 4.2.3.4). Catalysed by 3-dehydroquinate synthase: aroB (QJS52_21280).
3. 3-Dehydroquinate <=> 3-Dehydroshikimate. Reaction R03084.
4. 3-Dehydroshikimate <=> Shikimate. Shikimate + NADP+ <=> 3-Dehydroshikimate + NADPH + H+ (R02413, EC 1.1.1.25). Catalysed by shikimate dehydrogenase: aroE (QJS52_20655).
5. Shikimate <=> Shikimate 3-phosphate. Reaction R02412.
6. Shikimate 3-phosphate <=> 5-O-(1-Carboxyvinyl)-3-phosphoshikimate. Phosphoenolpyruvate + Shikimate 3-phosphate <=> Orthophosphate + 5-O-(1-Carboxyvinyl)-3-phosphoshikimate (R03460, EC 2.5.1.19). Catalysed by 3-phosphoshikimate 1-carboxyvinyltransferase: aroA (QJS52_02320).
7. 5-O-(1-Carboxyvinyl)-3-phosphoshikimate <=> Chorismate. 5-O-(1-Carboxyvinyl)-3-phosphoshikimate <=> Chorismate + Orthophosphate (R01714, EC 4.2.3.5). Catalysed by chorismate synthase: aroC (QJS52_09860).

Tryptophan biosynthesis, chorismate => tryptophan (module M00023, complete in this genome)
1. Chorismate <=> Anthranilate. Chorismate + Ammonia <=> Anthranilate + Pyruvate + H2O (R00985, EC 4.1.3.27). Catalysed by anthranilate synthase component I: trpE (QJS52_09440); anthranilate synthase component II: QJS52_05375. Alternatively: Chorismate + L-Glutamine <=> Anthranilate + Pyruvate + L-Glutamate (R00986, EC 4.1.3.27). Catalysed by anthranilate synthase component I: trpE; anthranilate synthase component II: QJS52_05375.
2. Anthranilate <=> N-(5-Phospho-D-ribosyl)anthranilate. Reaction R01073.
3. N-(5-Phospho-D-ribosyl)anthranilate <=> 1-(2-Carboxyphenylamino)-1-deoxy-D-ribulose 5-phosphate. Reaction R03509.
4. 1-(2-Carboxyphenylamino)-1-deoxy-D-ribulose 5-phosphate <=> Indoleglycerol phosphate. 1-(2-Carboxyphenylamino)-1-deoxy-D-ribulose 5-phosphate <=> Indoleglycerol phosphate + CO2 + H2O (R03508, EC 4.1.1.48). Catalysed by indole-3-glycerol phosphate synthase: trpC (QJS52_15125).
5. Indoleglycerol phosphate <=> L-Tryptophan. L-Serine + Indoleglycerol phosphate <=> L-Tryptophan + D-Glyceraldehyde 3-phosphate + H2O (R02722, EC 4.2.1.20). Catalysed by tryptophan synthase alpha chain: trpA (QJS52_07720).

Citrate cycle, first carbon oxidation, oxaloacetate => 2-oxoglutarate (module M00010, complete in this genome)
1. Oxaloacetate + Acetyl-CoA <=> Citrate. Citrate + CoA <=> Acetyl-CoA + H2O + Oxaloacetate (R00351, EC 2.3.3.5). Catalysed by 2-methylcitrate synthase: QJS52_01915.
2. Citrate <=> Isocitrate. Citrate <=> cis-Aconitate + H2O (R01325, EC 4.2.1.3). Catalysed by aconitate hydratase A / 2-methylisocitrate dehydratase: acnA (QJS52_17125). Then: Isocitrate <=> cis-Aconitate + H2O (R01900, EC 4.2.1.3). Catalysed by aconitate hydratase A / 2-methylisocitrate dehydratase: acnA. Alternatively: Citrate <=> Isocitrate (R01324, EC 4.2.1.3). Catalysed by aconitate hydratase A / 2-methylisocitrate dehydratase: acnA.
3. Isocitrate <=> 2-Oxoglutarate. Reaction R01899 then R00268 or R00267 or R00709.

Leucine biosynthesis, 2-oxoisovalerate => 2-oxoisocaproate (module M00432, complete in this genome)
1. 3-Methyl-2-oxobutanoic acid + Acetyl-CoA <=> alpha-Isopropylmalate. alpha-Isopropylmalate + CoA <=> Acetyl-CoA + 3-Methyl-2-oxobutanoic acid + H2O (R01213, EC 2.3.3.13). Catalysed by 2-isopropylmalate synthase: cimA (QJS52_12075).
2. alpha-Isopropylmalate => (2R,3S)-3-Isopropylmalate. alpha-Isopropylmalate <=> 2-Isopropylmaleate + H2O (R03968, EC 4.2.1.33). Catalysed by 3-isopropylmalate/(R)-2-methylmalate dehydratase large subunit: leuC (QJS52_01640); 3-isopropylmalate/(R)-2-methylmalate dehydratase small subunit: leuD (QJS52_20340). Then: (2R,3S)-3-Isopropylmalate <=> 2-Isopropylmaleate + H2O (R04001, EC 4.2.1.33). Catalysed by 3-isopropylmalate/(R)-2-methylmalate dehydratase large subunit: leuC; 3-isopropylmalate/(R)-2-methylmalate dehydratase small subunit: leuD.
3. (2R,3S)-3-Isopropylmalate <=> 4-Methyl-2-oxopentanoate. (2R,3S)-3-Isopropylmalate + NAD+ <=> (2S)-2-Isopropyl-3-oxosuccinate + NADH + H+ (R04426, EC 1.1.1.85). Catalysed by 3-isopropylmalate dehydrogenase: leuB (QJS52_07285). Then: 4-Methyl-2-oxopentanoate + CO2 <=> (2S)-2-Isopropyl-3-oxosuccinate (R01652). Non-enzymatic.

Ornithine-ammonia cycle (module M00978, complete in this genome)
1. Ammonia <=> L-Glutamine. Reaction R00253.
2. L-Glutamine <=> Carbamoyl phosphate. 2 ATP + L-Glutamine + HCO3- + H2O <=> 2 ADP + Orthophosphate + L-Glutamate + Carbamoyl phosphate (R00575, EC 6.3.5.5). Catalysed by carbamoyl-phosphate synthase large subunit: carB (QJS52_04825); carbamoyl-phosphate synthase small subunit: carA (QJS52_22810).
3. Carbamoyl phosphate <=> L-Citrulline. Carbamoyl phosphate + L-Ornithine <=> Orthophosphate + L-Citrulline (R01398, EC 2.1.3.3). Catalysed by ornithine carbamoyltransferase: argF (QJS52_17785).
4. L-Citrulline <=> N-(L-Arginino)succinate. Reaction R01954.
5. N-(L-Arginino)succinate <=> L-Arginine. N-(L-Arginino)succinate <=> Fumarate + L-Arginine (R01086, EC 4.3.2.1). Catalysed by argininosuccinate lyase: argH (QJS52_20710).
6. L-Arginine <=> CO2 + Ammonia. L-Arginine + 2 H2O <=> L-Ornithine + CO2 + 2 Ammonia (R13308, EC 3.5.3.27). Catalysed by arginine dihydrolase: QJS52_04315.

Ornithine biosynthesis, glutamate => ornithine (module M00028, complete in this genome)
1. L-Glutamate <=> N-Acetyl-L-glutamate. Reaction R00259.
2. N-Acetyl-L-glutamate <=> N-Acetyl-L-glutamate 5-phosphate. ATP + N-Acetyl-L-glutamate <=> ADP + N-Acetyl-L-glutamate 5-phosphate (R02649, EC 2.7.2.8). Catalysed by acetylglutamate kinase: argB (QJS52_17795).
3. N-Acetyl-L-glutamate 5-phosphate <=> N-Acetyl-L-glutamate 5-semialdehyde. N-Acetyl-L-glutamate 5-semialdehyde + Orthophosphate + NADP+ <=> N-Acetyl-L-glutamate 5-phosphate + NADPH + H+ (R03443, EC 1.2.1.38). Catalysed by N-acetyl-gamma-glutamyl-phosphate reductase: argC (QJS52_12355).
4. N-Acetyl-L-glutamate 5-semialdehyde <=> N-Acetylornithine. Reaction R02283.
5. N-Acetylornithine <=> L-Ornithine. N-Acetylornithine + H2O <=> Acetate + L-Ornithine (R00669, EC 3.5.1.16). Catalysed by acetylornithine deacetylase: QJS52_13075.

Adenine ribonucleotide biosynthesis, IMP => ADP,ATP (module M00049, complete in this genome)
1. IMP <=> N6-(1,2-Dicarboxyethyl)-AMP. Reaction R01135.
2. N6-(1,2-Dicarboxyethyl)-AMP <=> AMP. N6-(1,2-Dicarboxyethyl)-AMP <=> Fumarate + AMP (R01083, EC 4.3.2.2). Catalysed by adenylosuccinate lyase: purB.
3. AMP <=> ADP. ATP + AMP <=> 2 ADP (R00127, EC 2.7.4.3). Catalysed by adenylate kinase: QJS52_20080.
4. ADP <=> ATP. ATP + NDP <=> ADP + Nucleoside triphosphate (R00331, EC 2.7.4.6). Catalysed by nucleoside-diphosphate kinase: ndk.

dTDP-L-Rha biosynthesis, Glc-1P => dTDP-L-Rha (module M00793, complete in this genome)
1. D-Glucose 1-phosphate <=> dTDP-glucose. dTTP + D-Glucose 1-phosphate <=> Diphosphate + dTDP-glucose (R02328, EC 2.7.7.24). Catalysed by glucose-1-phosphate thymidylyltransferase: rfbA (QJS52_01940).
2. dTDP-glucose <=> dTDP-4-oxo-6-deoxy-D-glucose. dTDP-glucose <=> dTDP-4-oxo-6-deoxy-D-glucose + H2O (R06513, EC 4.2.1.46). Catalysed by dTDP-glucose 4,6-dehydratase: rfbB (QJS52_01935).
3. dTDP-4-oxo-6-deoxy-D-glucose <=> dTDP-4-dehydro-beta-L-rhamnose (R06514, EC 5.1.3.13). Catalysed by dTDP-4-dehydrorhamnose 3,5-epimerase: rfbC (QJS52_11620), rfbC (QJS52_24675).
4. dTDP-4-dehydro-beta-L-rhamnose <=> dTDP-L-rhamnose. Reaction R02777.

Proline biosynthesis, glutamate => proline (module M00015, complete in this genome)
1. L-Glutamate <=> L-Glutamyl 5-phosphate. ATP + L-Glutamate <=> ADP + L-Glutamyl 5-phosphate (R00239, EC 2.7.2.11). Catalysed by glutamate 5-kinase: proB (QJS52_07670).
2. L-Glutamyl 5-phosphate <=> L-Glutamate 5-semialdehyde. Reaction R03313.
3. L-Glutamate 5-semialdehyde <=> (S)-1-Pyrroline-5-carboxylate. L-Glutamate 5-semialdehyde <=> (S)-1-Pyrroline-5-carboxylate + H2O (R03314). Non-enzymatic.
4. (S)-1-Pyrroline-5-carboxylate <=> L-Proline. L-Proline + NADP+ <=> (S)-1-Pyrroline-5-carboxylate + NADPH + H+ (R01251, EC 1.5.1.2). Catalysed by pyrroline-5-carboxylate reductase: proC (QJS52_20425).

Lipoic acid biosynthesis, plants and bacteria, octanoyl-ACP => dihydrolipoyl-E2/H (module M00881, complete in this genome)
1. Octanoyl-[acp] <=> [Lipoyl-carrier protein E2]-N6-octanoyl-L-lysine. Reaction R12427.
2. [Lipoyl-carrier protein E2]-N6-octanoyl-L-lysine <=> Enzyme N6-(dihydrolipoyl)lysine. [Lipoyl-carrier protein E2]-N6-octanoyl-L-lysine + [Fe-S] cluster scaffold protein carrying a [4Fe-4S]2+ cluster + 2 S-Adenosyl-L-methionine + 2 Reduced [2Fe-2S] ferredoxin + 8 H+ <=> Enzyme N6-(dihydrolipoyl)lysine + [Fe-S] cluster scaffold protein + 2 Hydrogen sulfide + 4 Fe2+ + 2 L-Methionine + 2 5'-Deoxyadenosine + 2 Oxidized [2Fe-2S] ferredoxin (R12423, EC 2.8.1.8). Catalysed by lipoyl synthase: lipA (QJS52_15405).
3. From the substrate of step 1: Octanoyl-[acp] <=> [Glycine cleavage system H]-N6-octanoyl-L-lysine. Reaction R12428.
4. [Glycine cleavage system H]-N6-octanoyl-L-lysine <=> Dihydrolipoylprotein. [Glycine cleavage system H]-N6-octanoyl-L-lysine + [Fe-S] cluster scaffold protein carrying a [4Fe-4S]2+ cluster + 2 S-Adenosyl-L-methionine + 2 Reduced [2Fe-2S] ferredoxin + 8 H+ <=> Dihydrolipoylprotein + [Fe-S] cluster scaffold protein + 2 Hydrogen sulfide + 4 Fe2+ + 2 L-Methionine + 2 5'-Deoxyadenosine + 2 Oxidized [2Fe-2S] ferredoxin (R12424, EC 2.8.1.8). Catalysed by lipoyl synthase: lipA.

Proline degradation, proline => glutamate (module M00970, complete in this genome)
1. L-Proline <=> (S)-1-Pyrroline-5-carboxylate. L-Proline + Quinone <=> (S)-1-Pyrroline-5-carboxylate + Hydroquinone (R01253, EC 1.5.5.2). Catalysed by RHH-type transcriptional regulator, proline utilization regulon repressor / proline dehydrogenase / delta 1-pyrroline-5-carboxylate dehydrogenase: pruA (QJS52_10680).
2. (S)-1-Pyrroline-5-carboxylate <=> L-Glutamate 5-semialdehyde. L-Glutamate 5-semialdehyde <=> (S)-1-Pyrroline-5-carboxylate + H2O (R03314). Non-enzymatic.
3. L-Glutamate 5-semialdehyde <=> L-Glutamate. L-Glutamate 5-semialdehyde + NADP+ + H2O <=> L-Glutamate + NADPH + H+ (R13148, EC 1.2.1.88). Catalysed by RHH-type transcriptional regulator, proline utilization regulon repressor / proline dehydrogenase / delta 1-pyrroline-5-carboxylate dehydrogenase: pruA.

Heme biosynthesis, plants and bacteria, glutamate => heme (module M00121, partly present)
1. L-Glutamate <=> L-Glutamyl-tRNA(Glu). tRNA(Glu) + L-Glutamate + ATP <=> L-Glutamyl-tRNA(Glu) + Diphosphate + AMP (R05578, EC 6.1.1.17). Catalysed by glutamyl-tRNA synthetase: gltX (QJS52_15375).
2. L-Glutamyl-tRNA(Glu) <=> (S)-4-Amino-5-oxopentanoate. L-Glutamyl-tRNA(Glu) + NADPH + H+ <=> (S)-4-Amino-5-oxopentanoate + tRNA(Glu) + NADP+ (R04109, EC 1.2.1.70). Catalysed by glutamyl-tRNA reductase: hemA (QJS52_18060).
3. (S)-4-Amino-5-oxopentanoate <=> 5-Aminolevulinate. Reaction R02272.
4. 5-Aminolevulinate <=> Porphobilinogen. 2 5-Aminolevulinate <=> Porphobilinogen + 2 H2O (R00036, EC 4.2.1.24). Catalysed by porphobilinogen synthase: hemB (QJS52_12000).
5. Porphobilinogen <=> Hydroxymethylbilane. 4 Porphobilinogen + H2O <=> Hydroxymethylbilane + 4 Ammonia (R00084, EC 2.5.1.61). Catalysed by hydroxymethylbilane synthase: hemC (QJS52_23585).
6. Hydroxymethylbilane <=> Uroporphyrinogen III. Hydroxymethylbilane <=> Uroporphyrinogen III + H2O (R03165, EC 4.2.1.75). Catalysed by uroporphyrinogen III methyltransferase / synthase: cobA (QJS52_07665).
7. Uroporphyrinogen III <=> Coproporphyrinogen III. Uroporphyrinogen III <=> Coproporphyrinogen III + 4 CO2 (R03197, EC 4.1.1.37). Catalysed by uroporphyrinogen decarboxylase: hemE (QJS52_18075).
8. Coproporphyrinogen III <=> Protoporphyrinogen IX. Reaction R03220 or R06895.
9. Protoporphyrinogen IX <=> Protoporphyrin. Protoporphyrinogen IX + 3 Oxygen <=> Protoporphyrin + 3 Hydrogen peroxide (R03222, EC 1.3.3.4). Catalysed by protoporphyrinogen/coproporphyrinogen III oxidase: hemG (QJS52_18080).
10. Protoporphyrin <=> Heme. Reaction R00310.

Heme biosynthesis, bacteria, glutamyl-tRNA => coproporphyrin III => heme (module M00926, partly present)
1. L-Glutamyl-tRNA(Glu) <=> (S)-4-Amino-5-oxopentanoate. Reaction R04109 (hemA), as in step 2 of module M00121.
2. (S)-4-Amino-5-oxopentanoate <=> 5-Aminolevulinate. Reaction R02272.
3. 5-Aminolevulinate <=> Porphobilinogen. Reaction R00036 (hemB), as in step 4 of module M00121.
4. Porphobilinogen <=> Hydroxymethylbilane. Reaction R00084 (hemC), as in step 5 of module M00121.
5. Hydroxymethylbilane <=> Uroporphyrinogen III. Reaction R03165 (cobA), as in step 6 of module M00121.
